AGORA2 Escherichia coli 96 0109: Bile acid metabolism
Organism: Escherichia coli 96 0109
6 reactions and 2 genes.

1. 7-alpha-hydroxysteroid dehydrogenase (7AHSDH)
   Cholate + Nicotinamide adenine dinucleotide <-> 3alpha,12alpha-Dihydroxy-7-oxo-5beta-cholanate + proton + Nicotinamide adenine dinucleotide - reduced  (cytosol)

2. 7-alpha hydroxysteroid dehydrogenase, NAD+ dependent, cholate specific, periplasmatic (7AHSDHepp)
   Cholate [periplasm] + Nicotinamide adenine dinucleotide [cytosol] <-> 3alpha,12alpha-Dihydroxy-7-oxo-5beta-cholanate [periplasm] + proton [cytosol] + Nicotinamide adenine dinucleotide - reduced [cytosol]

3. 7-alpha hydroxysteroid dehydrogenase, NAD+ dependent, chenodeoxycholate specific, periplasmatic (CDCA7aHSDHepp)
   chenodeoxycholate [periplasm] + Nicotinamide adenine dinucleotide [cytosol] <-> 7-Dehydrochenodeoxycholate [periplasm] + proton [cytosol] + Nicotinamide adenine dinucleotide - reduced [cytosol]

4. Glycodeoxycholate hydrolysis by bile salt hydrolase (EC 3.5.1.24), periplasmatic (GDCABSHepp)
   Glycodeoxycholic Acid + Water -> deoxycholic acid + Glycine + proton  (periplasm)

5. rxn03289 (HC01459OR)
   3alpha,7alpha,12alpha,24-Tetrahydroxy-5beta-cholestanoyl-CoA + Nicotinamide adenine dinucleotide <-> 3alpha,7alpha,12alpha-trihydroxy-24-oxo-5beta-cholestan-26-oyl-CoA(4-) + proton + Nicotinamide adenine dinucleotide - reduced  (cytosol)
   Genes: BE05_RS17420 or BE05_RS25920

6. Taurodeoxycholate hydrolysis by bile salt hydrolase (EC 3.5.1.24), periplasmatic (TDCABSHepp)
   Water + Taurodeoxycholic acid -> deoxycholic acid + Taurine  (periplasm)

Genes: BE05_RS17420, BE05_RS25920